Pathway: Microbial metabolism in diverse environments - Pseudomonas corrugata (part 2 of 2)
KEGG pathway pcg01120
Organism: Pseudomonas corrugata (Prokaryotes > Bacteria > other Gammaproteobacteria > Pseudomonas)
Projected from a reference pathway through KEGG orthologs, so not all of it need apply to this organism.
Only part of this genome's gene assignments is listed here.

[Further reactions]
  2-Oxoglutarate <=> Succinyl-CoA. 2-Oxoglutarate + CoA + NAD+ <=> Succinyl-CoA + CO2 + NADH + H+ (R08549, EC 1.2.1.105). Catalysed by dihydrolipoyl dehydrogenase: AXG94_04500, AXG94_07550.
  4-Aminobutanoate <=> Succinate semialdehyde. 4-Aminobutanoate + 2-Oxoglutarate <=> Succinate semialdehyde + L-Glutamate (R01648, EC 2.6.1.19). Catalysed by 4-aminobutyrate aminotransferase: AXG94_01915; 4-aminobutyrate aminotransferase / (S)-3-amino-2-methylpropionate transaminase / 5-aminovalerate transaminase: AXG94_05035; 5-aminovalerate/4-aminobutyrate aminotransferase: AXG94_16130.
  L-Glutamate <=> L-Glutamyl-tRNA(Glu). tRNA(Glu) + L-Glutamate + ATP <=> L-Glutamyl-tRNA(Glu) + Diphosphate + AMP (R05578, EC 6.1.1.17). Catalysed by glutamyl-tRNA synthetase: AXG94_06410.
  (S)-4-Amino-5-oxopentanoate <=> 5-Aminolevulinate. 5-Aminolevulinate <=> (S)-4-Amino-5-oxopentanoate (R02272, EC 5.4.3.8). Catalysed by glutamate-1-semialdehyde 2,1-aminomutase: AXG94_11545.
  Uroporphyrinogen III <=> Precorrin 2. 2 S-Adenosyl-L-methionine + Uroporphyrinogen III <=> 2 S-Adenosyl-L-homocysteine + Precorrin 2 (R03194, EC 2.1.1.107). Catalysed by uroporphyrin-III C-methyltransferase: AXG94_24360; uroporphyrin-III C-methyltransferase: AXG94_14215.
  Isocitrate <=> Glyoxylate. Isocitrate <=> Succinate + Glyoxylate (R00479, EC 4.1.3.1). Catalysed by isocitrate/methylisocitrate lyase: AXG94_05435.
  D-Glyceraldehyde 3-phosphate <=> 3-Phospho-D-glycerate. D-Glyceraldehyde 3-phosphate + NADP+ + H2O <=> 3-Phospho-D-glycerate + NADPH + H+ (R01058, EC 1.2.1.9). Catalysed by glyceraldehyde-3-phosphate dehydrogenase (NADP+): AXG94_01065.
  D-Ribose 5-phosphate <=> 5-Phospho-alpha-D-ribose 1-diphosphate. ATP + D-Ribose 5-phosphate <=> AMP + 5-Phospho-alpha-D-ribose 1-diphosphate (R01049, EC 2.7.6.1). Catalysed by ribose-phosphate pyrophosphokinase: AXG94_02695, AXG94_10525.
  L-Serine <=> O-Acetyl-L-serine. L-Serine + Acetyl-CoA <=> O-Acetyl-L-serine + CoA (R00586, EC 2.3.1.30). Catalysed by serine O-acetyltransferase: AXG94_20530.
  Hydrogen sulfide + O-Acetyl-L-serine <=> Acetate + L-Cysteine. O-Acetyl-L-serine + Hydrogen sulfide <=> L-Cysteine + Acetate (R00897, EC 2.5.1.47). Catalysed by cysteine synthase: AXG94_21830.
  L-Serine <=> 5,10-Methylenetetrahydromethanopterin. L-Serine + 5,6,7,8-Tetrahydromethanopterin <=> 5,10-Methylenetetrahydromethanopterin + Glycine + H2O (R09099, EC 2.1.2.1). Catalysed by glycine hydroxymethyltransferase: glyA.
  2-Phospho-D-glycerate <=> 3-Phospho-D-glycerate (R01518, EC 5.4.2.12). Catalysed by 2,3-bisphosphoglycerate-independent phosphoglycerate mutase: AXG94_16930.
  alpha-D-Glucose 6-phosphate <=> beta-D-Fructose 6-phosphate (R02740, EC 5.3.1.9). Catalysed by glucose-6-phosphate isomerase: AXG94_10915.
  Homogentisate <=> 4-Maleylacetoacetate. Homogentisate + Oxygen <=> 4-Maleylacetoacetate (R02519, EC 1.13.11.5). Catalysed by homogentisate 1,2-dioxygenase: AXG94_20050.
  4-Maleylacetoacetate <=> 4-Fumarylacetoacetate (R03181, EC 5.2.1.2). Catalysed by maleylacetoacetate isomerase: AXG94_20060.
  3,4-Dihydroxybenzoate <=> 3-Carboxy-cis,cis-muconate. 3,4-Dihydroxybenzoate + Oxygen <=> 3-Carboxy-cis,cis-muconate (R01631, EC 1.13.11.3). Catalysed by protocatechuate 3,4-dioxygenase, alpha subunit: AXG94_22285.
  Formate <=> CO2. Formate + NAD+ <=> H+ + CO2 + NADH (R00519, EC 1.17.1.9). Catalysed by formate dehydrogenase major subunit: AXG94_00400; formate dehydrogenase iron-sulfur subunit: AXG94_00395; formate dehydrogenase subunit delta: AXG94_00405; formate dehydrogenase subunit gamma: AXG94_00390.
  S-(Hydroxymethyl)glutathione <=> S-Formylglutathione. S-(Hydroxymethyl)glutathione + NAD+ <=> S-Formylglutathione + NADH + H+ (R06983, EC 1.1.1.284). Catalysed by S-(hydroxymethyl)glutathione dehydrogenase / alcohol dehydrogenase: AXG94_21300, AXG94_26105.
  D-Gluconic acid <=> 6-Phospho-D-gluconate. ATP + D-Gluconic acid <=> ADP + 6-Phospho-D-gluconate (R01737, EC 2.7.1.12). Catalysed by gluconokinase: AXG94_22145.
  D-Gluconic acid <=> 2-Keto-D-gluconic acid. D-Gluconic acid + NADP+ <=> 2-Keto-D-gluconic acid + NADPH + H+ (R01739, EC 1.1.1.215). Catalysed by glyoxylate/hydroxypyruvate/2-ketogluconate reductase: AXG94_20115.
  L-Aspartate 4-semialdehyde <=> (2S,4S)-4-Hydroxy-2,3,4,5-tetrahydrodipicolinate. L-Aspartate 4-semialdehyde + Pyruvate <=> (2S,4S)-4-Hydroxy-2,3,4,5-tetrahydrodipicolinate + H2O (R10147, EC 4.3.3.7). Catalysed by 4-hydroxy-tetrahydrodipicolinate synthase: AXG94_20430.
  (2S,3S)-2-Acetamido-3-hydroxy-4-aminobutyrate <=> 4-Amino-L-allothreonine. (2S,3S)-2-Acetamido-3-hydroxy-4-aminobutyrate + H2O <=> 4-Amino-L-allothreonine + Acetate (R13639, EC 3.5.1.125). Catalysed by N2-acetyl-L-2,4-diaminobutanoate deacetylase: AXG94_20240.
  3-Hydroxypimeloyl-CoA <=> 3-Oxopimeloyl-CoA. 3-Hydroxypimeloyl-CoA + NAD+ <=> 3-Oxopimeloyl-CoA + NADH + H+ (R05305, EC 1.1.1.35). Catalysed by 3-hydroxyacyl-CoA dehydrogenase / enoyl-CoA hydratase / 3-hydroxybutyryl-CoA epimerase: AXG94_06910; 3-hydroxyacyl-CoA dehydrogenase / enoyl-CoA hydratase / 3-hydroxybutyryl-CoA epimerase / enoyl-CoA isomerase: fadB.
  Xanthine <=> Urate. Xanthine + NAD+ + H2O <=> Urate + NADH + H+ (R02103, EC 1.17.1.4). Catalysed by xanthine dehydrogenase small subunit: AXG94_24450; xanthine dehydrogenase large subunit: AXG94_24445; xanthine dehydrogenase YagT iron-sulfur-binding subunit: AXG94_11340.
  5-Hydroxyisourate <=> 5-Hydroxy-2-oxo-4-ureido-2,5-dihydro-1H-imidazole-5-carboxylate. 5-Hydroxyisourate + H2O <=> 5-Hydroxy-2-oxo-4-ureido-2,5-dihydro-1H-imidazole-5-carboxylate (R06601, EC 3.5.2.17). Catalysed by 5-hydroxyisourate hydrolase: AXG94_07800.
  Allantoate <=> (S)-Ureidoglycolate + Urea. Allantoate + H2O <=> (S)-Ureidoglycolate + Urea (R02422, EC 3.5.3.4). Catalysed by allantoicase: AXG94_07815.
  Urea <=> HCO3- + Ammonia. Urea + 2 H2O <=> HCO3- + 2 Ammonia (R13420, EC 3.5.1.5). Catalysed by urease subunit alpha: ureC (AXG94_18185); urease subunit beta: ureB (AXG94_18190); urease subunit gamma: ureA (AXG94_18205).
  Ammonia <=> L-Glutamine. ATP + L-Glutamate + Ammonia <=> ADP + Orthophosphate + L-Glutamine (R00253, EC 6.3.1.2). Catalysed by glutamine synthetase: AXG94_08385, AXG94_13865, AXG94_13870, glnA (AXG94_16985), AXG94_22715, AXG94_25325.
  Acrylic acid <=> Acrylamide. Acrylic acid + Ammonia <=> Acrylamide + H2O (R05551, EC 3.5.1.4). Catalysed by amidase: AXG94_00335, AXG94_03250, AXG94_09090.
  3'-Phosphoadenylyl sulfate <=> Adenylyl sulfate. 3'-Phosphoadenylyl sulfate + H2O <=> Adenylyl sulfate + Orthophosphate (R00508, EC 3.1.3.7). Catalysed by 3'(2'), 5'-bisphosphate nucleotidase: AXG94_16655.
  Thiosulfate <=> Sulfite. Thiosulfate + Cyanide ion <=> Sulfite + Thiocyanate (R01931, EC 2.8.1.1). Catalysed by thiosulfate/3-mercaptopyruvate sulfurtransferase: AXG94_17860.
  D-Glucose 1-phosphate <=> UDP-glucose. UTP + D-Glucose 1-phosphate <=> Diphosphate + UDP-glucose (R00289, EC 2.7.7.9). Catalysed by UTP--glucose-1-phosphate uridylyltransferase: AXG94_04660.
  UDP-glucose <=> UDP-glucuronate. UDP-glucose + H2O + 2 NAD+ <=> UDP-glucuronate + 2 NADH + 2 H+ (R00286, EC 1.1.1.22). Catalysed by UDPglucose 6-dehydrogenase: AXG94_01685, AXG94_02435, AXG94_05990, AXG94_23830.
  O-Phospho-L-serine <=> L-Serine. O-Phospho-L-serine + H2O <=> L-Serine + Orthophosphate (R00582, EC 3.1.3.3). Catalysed by phosphoserine / homoserine phosphotransferase: thrH (AXG94_06755).
  Ethanol <=> Acetaldehyde. Ethanol + NADP+ <=> Acetaldehyde + NADPH + H+ (R00746, EC 1.1.1.2). Catalysed by alcohol dehydrogenase (NADP+): AXG94_06995.
  Ethanol <=> Acetaldehyde. Ethanol + NAD+ <=> Acetaldehyde + NADH + H+ (R00754, EC 1.1.1.1). Catalysed by S-(hydroxymethyl)glutathione dehydrogenase / alcohol dehydrogenase: AXG94_21300, AXG94_26105; alcohol dehydrogenase, propanol-preferring: AXG94_26260; alcohol dehydrogenase: AXG94_22440.
  D-Fructose 1-phosphate <=> Glycerone phosphate. D-Fructose 1-phosphate <=> Glycerone phosphate + D-Glyceraldehyde (R02568, EC 4.1.2.13). Catalysed by fructose-bisphosphate aldolase, class II: AXG94_13295.
  alpha-D-Glucose <=> beta-D-Glucose (R01602, EC 5.1.3.3). Catalysed by aldose 1-epimerase: AXG94_04475, AXG94_25490.
  D-Glucono-1,5-lactone <=> D-Gluconic acid. D-Glucono-1,5-lactone + H2O <=> D-Gluconic acid (R01519, EC 3.1.1.17). Catalysed by gluconolactonase: AXG94_02725.
  beta-D-Glucose <=> beta-D-Glucose 6-phosphate. ATP + beta-D-Glucose <=> ADP + beta-D-Glucose 6-phosphate (R01600, EC 2.7.1.2). Catalysed by glucokinase: AXG94_21995.
  alpha-D-Glucose <=> alpha-D-Glucose 6-phosphate. ATP + alpha-D-Glucose <=> ADP + alpha-D-Glucose 6-phosphate (R01786, EC 2.7.1.2). Catalysed by glucokinase: AXG94_21995.
  D-Glucose 1-phosphate <=> alpha-D-Glucose 6-phosphate (R00959, EC 5.4.2.2). Catalysed by phosphoglucomutase: AXG94_02630; phosphomannomutase / phosphoglucomutase: AXG94_14480.
  Butanoyl-CoA <=> Crotonoyl-CoA. Butanoyl-CoA + FAD <=> FADH2 + Crotonoyl-CoA (R01175, EC 1.3.8.1). Catalysed by butyryl-CoA dehydrogenase: AXG94_01760.
  myo-Inositol <=> 2,4,6/3,5-Pentahydroxycyclohexanone. myo-Inositol + NAD+ <=> 2,4,6/3,5-Pentahydroxycyclohexanone + NADH + H+ (R01183, EC 1.1.1.18). Catalysed by myo-inositol 2-dehydrogenase / D-chiro-inositol 1-dehydrogenase: AXG94_04345, AXG94_26440.
  Pyridoxine <=> Pyridoxal. Pyridoxine + NADP+ <=> Pyridoxal + NADPH + H+ (R01708, EC 1.1.1.65). Catalysed by pyridoxine 4-dehydrogenase: AXG94_05170.
  Pyridoxamine <=> Pyridoxal. Pyridoxamine + H2O + Oxygen <=> Pyridoxal + Ammonia + Hydrogen peroxide (R01710, EC 1.4.3.5). Catalysed by pyridoxamine 5'-phosphate oxidase: AXG94_03445, AXG94_21810.
  Pyridoxine <=> Pyridoxal. Pyridoxine + Oxygen <=> Pyridoxal + Hydrogen peroxide (R01711, EC 1.4.3.5). Catalysed by pyridoxamine 5'-phosphate oxidase: AXG94_03445, AXG94_21810.
  L-Homoserine <=> O-Phospho-L-homoserine. ATP + L-Homoserine <=> ADP + O-Phospho-L-homoserine (R01771, EC 2.7.1.39). Catalysed by phosphoserine / homoserine phosphotransferase: thrH.
  O-Phospho-L-homoserine <=> L-Threonine. O-Phospho-L-homoserine + H2O <=> L-Threonine + Orthophosphate (R01466, EC 4.2.3.1). Catalysed by threonine synthase: AXG94_11905, AXG94_20870.
  L-Homoserine <=> L-Aspartate 4-semialdehyde. L-Homoserine + NAD+ <=> L-Aspartate 4-semialdehyde + NADH + H+ (R01773, EC 1.1.1.3). Catalysed by homoserine dehydrogenase: AXG94_20865.
  L-Homoserine <=> L-Aspartate 4-semialdehyde. L-Homoserine + NADP+ <=> L-Aspartate 4-semialdehyde + NADPH + H+ (R01775, EC 1.1.1.3). Catalysed by homoserine dehydrogenase: AXG94_20865.
  L-Homoserine <=> O-Succinyl-L-homoserine. Succinyl-CoA + L-Homoserine <=> CoA + O-Succinyl-L-homoserine (R01777, EC 2.3.1.46). Catalysed by homoserine O-acetyltransferase/O-succinyltransferase: metX (AXG94_13605).
  epsilon-Caprolactone <=> 6-Hydroxyhexanoic acid. epsilon-Caprolactone + H2O <=> 6-Hydroxyhexanoic acid (R03751, EC 3.1.1.17). Catalysed by gluconolactonase: AXG94_02725.
  LL-2,6-Diaminoheptanedioate <=> meso-2,6-Diaminoheptanedioate (R02735, EC 5.1.1.7). Catalysed by diaminopimelate epimerase: AXG94_06505, AXG94_14275.
  Vanillate <=> 3,4-Dihydroxybenzoate. Vanillate + Oxygen + NADH + H+ <=> 3,4-Dihydroxybenzoate + NAD+ + H2O + Formaldehyde (R05274, EC 1.14.13.82). Catalysed by vanillate monooxygenase ferredoxin subunit: AXG94_01510.
  L-Fuculose 1-phosphate <=> (S)-Lactaldehyde + Glycerone phosphate. L-Fuculose 1-phosphate <=> Glycerone phosphate + (S)-Lactaldehyde (R02262, EC 4.1.2.17). Catalysed by L-fuculose-phosphate aldolase: AXG94_20435.
  D-Fructose <=> D-Fructose 1-phosphate. Protein N(pi)-phospho-L-histidine + D-Fructose <=> Protein histidine + D-Fructose 1-phosphate (R03232, EC 2.7.1.202). Catalysed by fructose PTS system EIIBC or EIIC component: AXG94_19535.
  2-Carboxy-2,5-dihydro-5-oxofuran-2-acetate <=> 2-Oxo-2,3-dihydrofuran-5-acetate. 2-Carboxy-2,5-dihydro-5-oxofuran-2-acetate <=> 2-Oxo-2,3-dihydrofuran-5-acetate + CO2 (R03470, EC 4.1.1.44). Catalysed by 4-carboxymuconolactone decarboxylase: AXG94_00795, AXG94_02710, AXG94_19700, AXG94_22305.
  (2E)-5-Methylhexa-2,4-dienoyl-CoA <=> 3-Hydroxy-5-methylhex-4-enoyl-CoA. (2E)-5-Methylhexa-2,4-dienoyl-CoA + H2O <=> 3-Hydroxy-5-methylhex-4-enoyl-CoA (R08093, EC 4.2.1.17). Catalysed by enoyl-CoA hydratase: AXG94_01765; 3-hydroxyacyl-CoA dehydrogenase / enoyl-CoA hydratase / 3-hydroxybutyryl-CoA epimerase: AXG94_06910; 3-hydroxyacyl-CoA dehydrogenase / enoyl-CoA hydratase / 3-hydroxybutyryl-CoA epimerase / enoyl-CoA isomerase: fadB.
  3-Hydroxy-5-methylhex-4-enoyl-CoA <=> 5-Methyl-3-oxo-4-hexenoyl-CoA. 3-Hydroxy-5-methylhex-4-enoyl-CoA + NAD+ <=> 5-Methyl-3-oxo-4-hexenoyl-CoA + NADH + H+ (R08094, EC 1.1.1.35). Catalysed by 3-hydroxyacyl-CoA dehydrogenase / enoyl-CoA hydratase / 3-hydroxybutyryl-CoA epimerase: AXG94_06910; 3-hydroxyacyl-CoA dehydrogenase / enoyl-CoA hydratase / 3-hydroxybutyryl-CoA epimerase / enoyl-CoA isomerase: fadB.
  O-Phospho-L-serine <=> 3-Phosphonooxypyruvate. O-Phospho-L-serine + 2-Oxoglutarate <=> 3-Phosphonooxypyruvate + L-Glutamate (R04173, EC 2.6.1.52). Catalysed by phosphoserine aminotransferase: AXG94_23715.
  2-Pyrone-4,6-dicarboxylate <=> (1E)-4-Oxobut-1-ene-1,2,4-tricarboxylate. 2-Pyrone-4,6-dicarboxylate + H2O <=> (1E)-4-Oxobut-1-ene-1,2,4-tricarboxylate (R04277, EC 3.1.1.57). Catalysed by 2-pyrone-4,6-dicarboxylate lactonase: AXG94_02720.
  N-Succinyl-LL-2,6-diaminoheptanedioate <=> N-Succinyl-2-L-amino-6-oxoheptanedioate. N-Succinyl-LL-2,6-diaminoheptanedioate + 2-Oxoglutarate <=> N-Succinyl-2-L-amino-6-oxoheptanedioate + L-Glutamate (R04475, EC 2.6.1.17). Catalysed by acetylornithine/N-succinyldiaminopimelate aminotransferase: AXG94_20190; N-succinyldiaminopimelate aminotransferase: AXG94_21165.
  Ethanol <=> Acetaldehyde. Ethanol + 2 Ferricytochrome c <=> 2 Ferrocytochrome c + Acetaldehyde + 2 H+ (R05198, EC 1.1.2.8). Catalysed by alcohol dehydrogenase (cytochrome c): AXG94_01405, AXG94_01430.
  2-Chloroethanol <=> Chloroacetaldehyde. 2-Chloroethanol + 2 Ferricytochrome c <=> Chloroacetaldehyde + 2 Ferrocytochrome c + 2 H+ (R05285, EC 1.1.2.8). Catalysed by alcohol dehydrogenase (cytochrome c): AXG94_01405, AXG94_01430.
  Chloroacetaldehyde <=> Chloroacetic acid. Chloroacetaldehyde + NAD+ + H2O <=> Chloroacetic acid + NADH + H+ (R05286, EC 1.2.1.3). Catalysed by aldehyde dehydrogenase (NAD+): AXG94_01985, AXG94_05130.
  Chloroacetic acid <=> Glycolate. Chloroacetic acid + H2O <=> Glycolate + Hydrochloric acid (R05287, EC 3.8.1.2). Catalysed by 2-haloacid dehalogenase: AXG94_05110.
  trans-3-Chloro-2-propene-1-ol <=> trans-3-Chloroallyl aldehyde. trans-3-Chloro-2-propene-1-ol + NAD+ <=> trans-3-Chloroallyl aldehyde + NADH + H+ (R05233, EC 1.1.1.1). Catalysed by S-(hydroxymethyl)glutathione dehydrogenase / alcohol dehydrogenase: AXG94_21300, AXG94_26105; alcohol dehydrogenase, propanol-preferring: AXG94_26260; alcohol dehydrogenase: AXG94_22440.
  trans-3-Chloroallyl aldehyde <=> trans-3-Chloroacrylic acid. trans-3-Chloroallyl aldehyde + H2O <=> trans-3-Chloroacrylic acid + 2 H+ (R05237, EC 1.2.1.3). Catalysed by aldehyde dehydrogenase (NAD+): AXG94_01985, AXG94_05130.
  cis-3-Chloro-2-propene-1-ol <=> cis-3-Chloroallyl aldehyde. cis-3-Chloro-2-propene-1-ol + NAD+ <=> cis-3-Chloroallyl aldehyde + NADH + H+ (R05234, EC 1.1.1.1). Catalysed by S-(hydroxymethyl)glutathione dehydrogenase / alcohol dehydrogenase: AXG94_21300, AXG94_26105; alcohol dehydrogenase, propanol-preferring: AXG94_26260; alcohol dehydrogenase: AXG94_22440.
  cis-3-Chloroallyl aldehyde <=> cis-3-Chloroacrylic acid. cis-3-Chloroallyl aldehyde + H2O <=> cis-3-Chloroacrylic acid + 2 H+ (R05238, EC 1.2.1.3). Catalysed by aldehyde dehydrogenase (NAD+): AXG94_01985, AXG94_05130.
  Phenylacetaldehyde <=> Phenylacetic acid. Phenylacetaldehyde + NAD+ + H2O <=> Phenylacetic acid + NADH + H+ (R02536, EC 1.2.1.39). Catalysed by phenylacetaldehyde dehydrogenase: AXG94_26595.
  N-Cyclohexylformamide <=> Cyclohexyl isocyanide. N-Cyclohexylformamide <=> Cyclohexyl isocyanide + H2O (R05771, EC 4.2.1.103). Catalysed by cyclohexyl-isocyanide hydratase: AXG94_06590.
  1-Hydroxymethylnaphthalene <=> 1-Naphthaldehyde. 1-Hydroxymethylnaphthalene + NAD+ <=> 1-Naphthaldehyde + NADH + H+ (R06917, EC 1.1.1.1). Catalysed by S-(hydroxymethyl)glutathione dehydrogenase / alcohol dehydrogenase: AXG94_21300, AXG94_26105; alcohol dehydrogenase, propanol-preferring: AXG94_26260; alcohol dehydrogenase: AXG94_22440.
  (2-Naphthyl)methanol <=> 2-Naphthaldehyde. (2-Naphthyl)methanol + NAD+ <=> 2-Naphthaldehyde + NADH + H+ (R06927, EC 1.1.1.1). Catalysed by S-(hydroxymethyl)glutathione dehydrogenase / alcohol dehydrogenase: AXG94_21300, AXG94_26105; alcohol dehydrogenase, propanol-preferring: AXG94_26260; alcohol dehydrogenase: AXG94_22440.
  2-Phenylacetamide <=> Phenylacetic acid. 2-Phenylacetamide + H2O <=> Phenylacetic acid + Ammonia (R02540, EC 3.5.1.4). Catalysed by amidase: AXG94_00335, AXG94_03250, AXG94_09090.
  Benzamide <=> Benzoate. Benzamide + H2O <=> Benzoate + Ammonia (R05590, EC 3.5.1.4). Catalysed by amidase: AXG94_00335, AXG94_03250, AXG94_09090.
  1D-chiro-Inositol <=> 1-Keto-D-chiro-inositol. 1D-chiro-Inositol + NAD+ <=> 1-Keto-D-chiro-inositol + NADH + H+ (R09951, EC 1.1.1.369). Catalysed by myo-inositol 2-dehydrogenase / D-chiro-inositol 1-dehydrogenase: AXG94_04345, AXG94_26440.

[Other genes on the map]
  prpB (AXG94_06725): methylisocitrate lyase [K03417; EC 4.1.3.30]

[Modules complete in this genome]
  Pentose phosphate pathway, non-oxidative phase, fructose-6P => ribose-5P (M00007)
  Entner-Doudoroff pathway, glucose-6P => glyceraldehyde-3P + pyruvate (M00008)
  Denitrification, nitrate => nitrogen (M00529)
  Assimilatory nitrate reduction, nitrate => ammonia (M00531)
  Dissimilatory nitrate reduction, nitrate => ammonia (M00530)
  Lysine degradation, bacteria, L-lysine => glutarate => succinate/acetyl-CoA (M00957)
  Ectoine degradation, ectoine => aspartate (M00919)
  Methylcitrate cycle (M00982)

[Related pathways]
  Glycolysis / Gluconeogenesis; Citrate cycle (TCA cycle); Pentose phosphate pathway; Fructose and mannose metabolism; Ascorbate and aldarate metabolism; Purine metabolism; Glycine, serine and threonine metabolism; Lysine biosynthesis; Lysine degradation; Tyrosine metabolism; Phenylalanine metabolism; Benzoate degradation; Inositol phosphate metabolism; Pyruvate metabolism; Dioxin degradation; Xylene degradation; Chloroalkane and chloroalkene degradation; Naphthalene degradation; Aminobenzoate degradation; Glyoxylate and dicarboxylate metabolism; Nitrotoluene degradation; Styrene degradation; Methane metabolism; Carbon fixation by Calvin cycle; Other carbon fixation pathways; Vitamin B6 metabolism; Nicotinate and nicotinamide metabolism; Atrazine degradation; Pinene, camphor and geraniol degradation; Nitrogen metabolism; Sulfur metabolism; Caprolactam degradation; Steroid degradation
